One subsystem of CLasYCPsy_M14 (cristalzucsd/Liberibacter), a genome-scale metabolic model of an organism or community that the file does not name: 10 reactions and 7 genes.

reaction | equation | compartment | EC | gene rule | PMID
Beta-D-Glucose-6-phosphate NADP+ 1-oxoreductase | NADP+ + Beta D glucose 6 phosphate → NADPH + H+ + 6-phospho-D-glucono-1,5-lactone | unknownCompartment1 | 1.1.1.363, 1.1.1.49 | VBICanLib130745_0747 | -
6-phosphogluconolactonase | H2O + 6-phospho-D-glucono-1,5-lactone → H+ + 6-Phospho-D-gluconate | unknownCompartment1 | 3.1.1.31 | VBICanLib130745_0746 | -
UTP-glucose-1-phosphate uridylyltransferase (irreversible) | H+ + UTP + D-Glucose 1-phosphate ⇌ Diphosphate + UDPglucose | unknownCompartment1 | 2.7.7.64, 2.7.7.9 | VBICanLib130745_0272 | -
Glucose transport via diffusion (extracellular to periplasm) | D-Glucose (glc__D_e_u) ⇌ D-Glucose (glc__D_p_u) | unknownCompartment1 | - | - | -
Hexokinase (D-glucose:ATP) | ATP + D-Glucose → H+ + ADP + D-Glucose 6-phosphate | unknownCompartment1 | 2.7.1.1, 2.7.1.2 | VBICanLib130745_0175 | -
Glucose 6-phosphate dehydrogenase | NADP+ + D-Glucose 6-phosphate → NADPH + H+ + 6-phospho-D-glucono-1,5-lactone | unknownCompartment1 | 1.1.1.363, 1.1.1.49 | VBICanLib130745_0747 | -
Glucose-6-phosphate isomerase | D-Glucose 6-phosphate ⇌ D-Fructose 6-phosphate | unknownCompartment1 | 5.3.1.9 | - | -
Phosphoglucomutase | D-Glucose 1-phosphate ⇌ D-Glucose 6-phosphate | unknownCompartment1 | 5.4.2.2, 5.4.2.5, 5.4.2.8 | VBICanLib130745_1058 | -
Malic enzyme (NAD) | NAD+ + L-Malate → CO2 + NADH + Pyruvate | unknownCompartment1 | 1.1.1.38, 1.1.1.39 | VBICanLib130745_0017 | -
Pyruvate dehydrogenase | CoA + NAD+ + Pyruvate → CO2 + NADH + Acetyl-CoA | unknownCompartment1 | 1.2.1, 1.2.1.51, 1.2.4.1 | VBICanLib130745_0569 | -

Subsystem: Glycolysis